De Novo Triacylglycerol Biosynthesis TG(16:0/18:3(9Z,12Z,15Z)/18:1(9Z)) (SMP0018103, PW018978)

Organism: Homo sapiens
Category: Metabolite Pathway / Metabolic

Description:
A triglyceride (TG, triacylglycerol, TAG, or triacylglyceride) is an ester derived from glycerol and three fatty acids. Triglycerides are the main constituents of body fat in humans and other animals, as well as vegetable fat. They are also present in the blood to enable the bidirectional transference of adipose fat and blood glucose from the liver, and are a major component of human skin oils. (Wikipedia) De novo biosynthesis of triglycerides is also known as the phosphatidic acid pathway, and it is mainly associated with the liver and adipose tissue. All membrane-localized enzymes are coloured dark green in the image. First, dihydroxyacetone phosphate (or glycerone phosphate) from glycolysis is used by the cytosolic enzyme glycerol-3-phosphate dehydrogenase [NAD(+)] to synthesize sn-glycerol 3-phosphate. Second, the mitochondrial outer membrane enzyme glycerol-3-phosphate acyltransferase esterifies an acyl-group to the sn-1 position of sn-glycerol 3-phosphate to form 1-acyl-sn-glycerol 3-phosphate (lysophosphatidic acid or LPA). The next three steps are localized to the endoplasmic reticulum membrane. The enzyme 1-acyl-sn-glycerol-3-phosphate acyltransferase converts LPA into phosphatidic acid (1,2-diacyl-sn-glycerol 3-phosphate) by esterifying an acyl-group to the sn-2 position of the glycerol backbone. Next, magnesium-dependent phosphatidate phosphatase catalyzes the conversion of phosphatidic acid into diacylglycerol. Last, the enzyme diacylglycerol O-acyltransferase synthesizes triacylglycerol from diacylglycerol and a fatty acyl-CoA.

Reactions:
1. NADH + Dihydroxyacetone phosphate + Hydrogen Ion => NAD + Glycerol 3-phosphate; enzyme: Glycerol-3-phosphate dehydrogenase [NAD(+)], cytoplasmic (GPD1)
2. Palmityl-CoA + Glycerol 3-phosphate => Coenzyme A + LPA(16:0/0:0); enzyme: Glycerol-3-phosphate acyltransferase 1, mitochondrial (GPAM)
3. alpha-Linolenoyl-CoA + LPA(16:0/0:0) => Coenzyme A + PA(16:0/18:3(9Z,12Z,15Z)); enzyme: 1-acyl-sn-glycerol-3-phosphate acyltransferase alpha (AGPAT1)
4. Water + PA(16:0/18:3(9Z,12Z,15Z)) => DG(16:0/18:3(9Z,12Z,15Z)/0:0) + Phosphate; enzyme: Phosphatidate phosphatase LPIN1 (LPIN1)
5. DG(16:0/18:3(9Z,12Z,15Z)/0:0) + Oleoyl-CoA => Coenzyme A + TG(16:0/18:3(9Z,12Z,15Z)/18:1(9Z)); enzyme: Diacylglycerol O-acyltransferase 1 (DGAT1)

Linked pathways:
Glycolysis via Dihydroxyacetone phosphate

Proteins:
Glycerol-3-phosphate acyltransferase 1, mitochondrial (GPAM, Q9HCL2); Glycerol-3-phosphate dehydrogenase [NAD(+)], cytoplasmic (GPD1, P21695); 1-acyl-sn-glycerol-3-phosphate acyltransferase alpha (AGPAT1, Q99943); Diacylglycerol O-acyltransferase 1 (DGAT1, O75907); Phosphatidate phosphatase LPIN1 (LPIN1, Q14693)

Metabolites:
Coenzyme A; DG(16:0/18:3(9Z,12Z,15Z)/0:0); Dihydroxyacetone phosphate; Glycerol 3-phosphate; Hydrogen Ion; LPA(16:0/0:0); NAD; NADH; Oleoyl-CoA; PA(16:0/18:3(9Z,12Z,15Z)); Palmityl-CoA; Phosphate; TG(16:0/18:3(9Z,12Z,15Z)/18:1(9Z)); Water; alpha-Linolenoyl-CoA

References:
PMID 18238778, PMID 21873652, PMID 16214399, PMID 8944226, PMID 24549054, PMID 7772607, PMID 14702039, PMID 17974005